Pathway: Metabolic pathways - Rhizobium etli CIAT 652 (part 3 of 10)
KEGG pathway rec01100
Organism: Rhizobium etli CIAT 652 (Prokaryotes > Bacteria > Alphaproteobacteria > Rhizobium)
Projected from a reference pathway through KEGG orthologs, so not all of it need apply to this organism.

## Adenine ribonucleotide degradation, AMP => Urate (module M00958, complete in this genome)
2. IMP <=> Inosine. IMP + H2O <=> Inosine + Orthophosphate (R01126, EC 3.1.3.5). Catalysed by 5'/3'-nucleotidase: surE (RHECIAT_CH0001913); 5'-nucleotidase / UDP-sugar diphosphatase: RHECIAT_CH0003809.
3. From the substrate of step 1: AMP <=> Adenosine. AMP + H2O <=> Adenosine + Orthophosphate (R00183, EC 3.1.3.5). Catalysed by 5'/3'-nucleotidase: surE; 5'-nucleotidase / UDP-sugar diphosphatase: RHECIAT_CH0003809.
4. Adenosine <=> Inosine. Adenosine + H2O <=> Inosine + Ammonia (R01560, EC 3.5.4.4). Catalysed by adenosine deaminase: add (RHECIAT_CH0000242); purine-nucleoside/S-methyl-5'-thioadenosine phosphorylase / adenosine deaminase: RHECIAT_CH0003178.
5. Inosine <=> Hypoxanthine. Inosine + Orthophosphate <=> Hypoxanthine + alpha-D-Ribose 1-phosphate (R01863, EC 2.4.2.1). Catalysed by purine-nucleoside phosphorylase: deoD (RHECIAT_CH0000237); purine-nucleoside/S-methyl-5'-thioadenosine phosphorylase / adenosine deaminase: RHECIAT_CH0003178.
6. Hypoxanthine <=> Xanthine. Hypoxanthine + NAD+ + H2O <=> Xanthine + NADH + H+ (R01768, EC 1.17.1.4). Catalysed by xanthine dehydrogenase small subunit: xdhA (RHECIAT_CH0003283); xanthine dehydrogenase large subunit: xdhB (RHECIAT_CH0003284).
7. Xanthine <=> Urate. Xanthine + NAD+ + H2O <=> Urate + NADH + H+ (R02103, EC 1.17.1.4). Catalysed by xanthine dehydrogenase small subunit: xdhA; xanthine dehydrogenase large subunit: xdhB.

## Guanine ribonucleotide biosynthesis, IMP => GDP,GTP (module M00050, complete in this genome)
1. IMP <=> Xanthosine 5'-phosphate. IMP + NAD+ + H2O <=> Xanthosine 5'-phosphate + NADH + H+ (R01130, EC 1.1.1.205). Catalysed by IMP dehydrogenase: guaB (RHECIAT_CH0000879).
2. Xanthosine 5'-phosphate <=> GMP. ATP + Xanthosine 5'-phosphate + Ammonia <=> AMP + Diphosphate + GMP (R01230, EC 6.3.5.2). Catalysed by GMP synthase (glutamine-hydrolysing): guaA1 (RHECIAT_CH0000334), guaA2 (RHECIAT_CH0004193). Alternatively: ATP + Xanthosine 5'-phosphate + L-Glutamine + H2O <=> AMP + Diphosphate + GMP + L-Glutamate (R01231, EC 6.3.5.2). Catalysed by GMP synthase (glutamine-hydrolysing): guaA1, guaA2.
3. GMP <=> GDP. ATP + GMP <=> ADP + GDP (R00332, EC 2.7.4.8). Catalysed by guanylate kinase: gmk (RHECIAT_CH0001516).
4. GDP <=> GTP. ATP + GDP <=> ADP + GTP (R00330, EC 2.7.4.6). Catalysed by nucleoside-diphosphate kinase: ndk.

## Pyrimidine ribonucleotide biosynthesis, UMP => UDP/UTP,CDP/CTP (module M00052, complete in this genome)
1. UMP <=> UDP. ATP + UMP <=> ADP + UDP (R00158, EC 2.7.4.22). Catalysed by uridylate kinase: pyrH (RHECIAT_CH0002012).
2. UDP <=> UTP. ATP + UDP <=> ADP + UTP (R00156, EC 2.7.4.6). Catalysed by nucleoside-diphosphate kinase: ndk.
3. UTP <=> CTP. ATP + UTP + Ammonia <=> ADP + Orthophosphate + CTP (R00571, EC 6.3.4.2). Catalysed by CTP synthase: pyrG (RHECIAT_CH0002271). Alternatively: ATP + UTP + L-Glutamine + H2O <=> ADP + Orthophosphate + CTP + L-Glutamate (R00573, EC 6.3.4.2). Catalysed by CTP synthase: pyrG.
4. CTP <=> CDP. ATP + CDP <=> ADP + CTP (R00570, EC 2.7.4.6). Catalysed by nucleoside-diphosphate kinase: ndk.

## Glucuronate degradation, glucuronate => pyruvate + glyceraldehyde-3P (module M00061, complete in this genome)
1. D-Glucuronate <=> D-Fructuronate (R01482, EC 5.3.1.12). Catalysed by glucuronate isomerase: uxaC (RHECIAT_CH0000094).
2. D-Fructuronate <=> D-Mannonate. D-Mannonate + NAD+ <=> D-Fructuronate + NADH + H+ (R02454, EC 1.1.1.57). Catalysed by fructuronate reductase: uxuB (RHECIAT_CH0000093).
3. D-Mannonate <=> 2-Dehydro-3-deoxy-D-gluconate. D-Mannonate <=> 2-Dehydro-3-deoxy-D-gluconate + H2O (R05606, EC 4.2.1.8). Catalysed by mannonate dehydratase: uxuAch (RHECIAT_CH0002105), uxuAc (RHECIAT_PC0000344).
4. 2-Dehydro-3-deoxy-D-gluconate <=> 2-Dehydro-3-deoxy-6-phospho-D-gluconate. ATP + 2-Dehydro-3-deoxy-D-gluconate <=> ADP + 2-Dehydro-3-deoxy-6-phospho-D-gluconate (R01541, EC 2.7.1.45). Catalysed by 2-dehydro-3-deoxygluconokinase: kdgK (RHECIAT_CH0003261).
5. 2-Dehydro-3-deoxy-6-phospho-D-gluconate <=> Pyruvate + D-Glyceraldehyde 3-phosphate. 2-Dehydro-3-deoxy-6-phospho-D-gluconate <=> D-Glyceraldehyde 3-phosphate + Pyruvate (R05605, EC 4.1.2.14). Catalysed by 2-dehydro-3-deoxyphosphogluconate aldolase / (4S)-4-hydroxy-2-oxoglutarate aldolase: eda (RHECIAT_CH0003906).

## Tyrosine degradation, tyrosine => homogentisate (module M00044, complete in this genome)
1. L-Tyrosine <=> 3-(4-Hydroxyphenyl)pyruvate. L-Tyrosine + 2-Oxoglutarate <=> 3-(4-Hydroxyphenyl)pyruvate + L-Glutamate (R00734, EC 2.6.1.1, 2.6.1.57, 2.6.1.9). Catalysed by aspartate aminotransferase: aatAch (RHECIAT_CH0003154), aatAc (RHECIAT_PC0000620); histidinol-phosphate aminotransferase: hisCch1, hisCch2, hisCch3, hisCb; aromatic-amino-acid transaminase: RHECIAT_PC0000466.
2. 3-(4-Hydroxyphenyl)pyruvate <=> Homogentisate. 3-(4-Hydroxyphenyl)pyruvate + Oxygen <=> Homogentisate + CO2 (R02521, EC 1.13.11.27). Catalysed by 4-hydroxyphenylpyruvate dioxygenase: RHECIAT_CH0001826.
3. Homogentisate <=> 4-Maleylacetoacetate. Homogentisate + Oxygen <=> 4-Maleylacetoacetate (R02519, EC 1.13.11.5). Catalysed by homogentisate 1,2-dioxygenase: hmgA (RHECIAT_CH0001827).
4. 4-Maleylacetoacetate <=> 4-Fumarylacetoacetate (R03181, EC 5.2.1.2). Catalysed by maleylacetoacetate isomerase: maiA (RHECIAT_CH0001829), RHECIAT_CH0002509.
5. 4-Fumarylacetoacetate <=> Acetoacetate + Fumarate. Acetoacetate + Fumarate <=> 4-Fumarylacetoacetate + H2O (R01364, EC 3.7.1.2). Catalysed by fumarylacetoacetate (FAA) hydrolase: RHECIAT_CH0001828.

## Histidine degradation, histidine => N-formiminoglutamate => glutamate (module M00045, complete in this genome)
1. L-Histidine <=> Urocanate. L-Histidine <=> Urocanate + Ammonia (R01168, EC 4.3.1.3). Catalysed by histidine ammonia-lyase: hutHch (RHECIAT_CH0000390), hutHa1 (RHECIAT_PA0000078), hutHa2 (RHECIAT_PA0000088).
2. Urocanate <=> 4-Imidazolone-5-propanoate. 4-Imidazolone-5-propanoate <=> Urocanate + H2O (R02914, EC 4.2.1.49). Catalysed by urocanate hydratase: hutUch (RHECIAT_CH0000384), hutUa (RHECIAT_PA0000076).
3. 4-Imidazolone-5-propanoate <=> N-Formimino-L-glutamate. 4-Imidazolone-5-propanoate + H2O <=> N-Formimino-L-glutamate (R02288, EC 3.5.2.7). Catalysed by imidazolonepropionase: hutI (RHECIAT_PA0000079).
4. N-Formimino-L-glutamate <=> N-Formyl-L-glutamate. N-Formimino-L-glutamate + H2O <=> N-Formyl-L-glutamate + Ammonia (R02286, EC 3.5.3.13). Catalysed by formimidoylglutamate deiminase: RHECIAT_PA0000080.
5. N-Formyl-L-glutamate <=> L-Glutamate. N-Formyl-L-glutamate + H2O <=> Formate + L-Glutamate (R00525, EC 3.5.1.68). Catalysed by N-formylglutamate deformylase: hutG (RHECIAT_PA0000077).

## NAD biosynthesis, aspartate => quinolinate => NAD (module M00115, complete in this genome)
1. L-Aspartate <=> Iminoaspartate. L-Aspartate + Oxygen <=> Iminoaspartate + Hydrogen peroxide (R00481, EC 1.4.3.16). Catalysed by L-aspartate oxidase: nadB (RHECIAT_PA0000363).
2. Iminoaspartate <=> Quinolinate. Quinolinate + 2 H2O + Orthophosphate <=> Iminoaspartate + Glycerone phosphate (R04292, EC 2.5.1.72). Catalysed by quinolinate synthase: nadA (RHECIAT_PA0000364).
3. Quinolinate <=> Nicotinate D-ribonucleotide. Nicotinate D-ribonucleotide + Diphosphate + CO2 <=> Quinolinate + 5-Phospho-alpha-D-ribose 1-diphosphate (R03348, EC 2.4.2.19). Catalysed by nicotinate-nucleotide pyrophosphorylase (carboxylating): nadC (RHECIAT_PA0000362).
4. Nicotinate D-ribonucleotide <=> Deamino-NAD+. ATP + Nicotinate D-ribonucleotide <=> Diphosphate + Deamino-NAD+ (R03005, EC 2.7.7.18). Catalysed by nicotinate-nucleotide adenylyltransferase: nadD (RHECIAT_CH0004359).
5. Deamino-NAD+ <=> NAD+. ATP + Deamino-NAD+ + Ammonia <=> AMP + Diphosphate + NAD+ (R00189, EC 6.3.1.5). Catalysed by NAD+ synthase: RHECIAT_CH0001287, nadE (RHECIAT_CH0002460).

## Coenzyme A biosynthesis, pantothenate => CoA (module M00120, complete in this genome)
1. Pantothenate <=> D-4'-Phosphopantothenate. ATP + Pantothenate <=> ADP + D-4'-Phosphopantothenate (R03018, EC 2.7.1.33). Catalysed by type I pantothenate kinase: coaA (RHECIAT_CH0000042).
2. D-4'-Phosphopantothenate <=> (R)-4'-Phosphopantothenoyl-L-cysteine. CTP + D-4'-Phosphopantothenate + L-Cysteine <=> CMP + Diphosphate + (R)-4'-Phosphopantothenoyl-L-cysteine (R04231, EC 6.3.2.5). Catalysed by phosphopantothenoylcysteine decarboxylase / phosphopantothenate---cysteine ligase: dfp (RHECIAT_CH0000379).
3. (R)-4'-Phosphopantothenoyl-L-cysteine <=> Pantetheine 4'-phosphate. (R)-4'-Phosphopantothenoyl-L-cysteine <=> Pantetheine 4'-phosphate + CO2 (R03269, EC 4.1.1.36). Catalysed by phosphopantothenoylcysteine decarboxylase / phosphopantothenate---cysteine ligase: dfp.
4. Pantetheine 4'-phosphate <=> Dephospho-CoA. ATP + Pantetheine 4'-phosphate <=> Diphosphate + Dephospho-CoA (R03035, EC 2.7.7.3). Catalysed by pantetheine-phosphate adenylyltransferase: coaD (RHECIAT_CH0002165).
5. Dephospho-CoA <=> CoA. ATP + Dephospho-CoA <=> ADP + CoA (R00130, EC 2.7.1.24). Catalysed by dephospho-CoA kinase: coaE (RHECIAT_CH0000005).

## Galactonate degradation, De Ley-Doudoroff pathway, galactonate => glycerate-3P (module M00552, complete in this genome)
1. D-Galactonate <=> 2-Dehydro-3-deoxy-D-galactonate. D-Galactonate <=> 2-Dehydro-3-deoxy-D-galactonate + H2O (R03033, EC 4.2.1.6). Catalysed by galactonate dehydratase: dgoD (RHECIAT_CH0003971), RHECIAT_PC0000419.
2. 2-Dehydro-3-deoxy-D-galactonate <=> 2-Dehydro-3-deoxy-6-phospho-D-galactonate. ATP + 2-Dehydro-3-deoxy-D-galactonate <=> ADP + 2-Dehydro-3-deoxy-6-phospho-D-galactonate (R03387, EC 2.7.1.58). Catalysed by 2-dehydro-3-deoxygalactonokinase: dgoK (RHECIAT_CH0000943).
3. 2-Dehydro-3-deoxy-6-phospho-D-galactonate <=> D-Glyceraldehyde 3-phosphate. 2-Dehydro-3-deoxy-6-phospho-D-galactonate <=> Pyruvate + D-Glyceraldehyde 3-phosphate (R01064, EC 4.1.2.21). Catalysed by 2-dehydro-3-deoxyphosphogalactonate aldolase: dgoA (RHECIAT_CH0000942).
4. D-Glyceraldehyde 3-phosphate <=> 3-Phospho-D-glyceroyl phosphate. Reaction R01061 (gap), as in step 2 of module M00002.
5. 3-Phospho-D-glyceroyl phosphate <=> 3-Phospho-D-glycerate. Reaction R01512 (pgk), as in step 3 of module M00002.

## Molybdenum cofactor biosynthesis, GTP => molybdenum cofactor (module M00880, complete in this genome)
1. GTP <=> (8S)-3',8-Cyclo-7,8-dihydroguanosine 5'-triphosphate. GTP + S-Adenosyl-L-methionine + Reduced acceptor <=> (8S)-3',8-Cyclo-7,8-dihydroguanosine 5'-triphosphate + 5'-Deoxyadenosine + L-Methionine + Acceptor (R09394, EC 4.1.99.22). Catalysed by GTP 3',8-cyclase: moaA (RHECIAT_CH0002485).
2. (8S)-3',8-Cyclo-7,8-dihydroguanosine 5'-triphosphate <=> Precursor Z. (8S)-3',8-Cyclo-7,8-dihydroguanosine 5'-triphosphate + H2O <=> Precursor Z + Diphosphate (R11372, EC 4.6.1.17). Catalysed by cyclic pyranopterin monophosphate synthase: moaC (RHECIAT_CH0002263).
3. Precursor Z <=> Molybdopterin. Precursor Z + 2 Thiocarboxy-[sulfur-carrier protein] <=> Molybdopterin + 2 Sulfur-carrier protein (R09395, EC 2.8.1.12). Catalysed by molybdopterin synthase catalytic subunit: moaE (RHECIAT_CH0001544).
4. Molybdopterin <=> Adenylated molybdopterin. ATP + Molybdopterin <=> Diphosphate + Adenylated molybdopterin (R09726, EC 2.7.7.75). Catalysed by molybdopterin adenylyltransferase: moaB (RHECIAT_CH0000962).
5. Adenylated molybdopterin <=> Molybdoenzyme molybdenum cofactor. Adenylated molybdopterin + Molybdate <=> Molybdoenzyme molybdenum cofactor + AMP + H2O (R09735, EC 2.10.1.1). Catalysed by molybdopterin molybdotransferase: moeA (RHECIAT_CH0002264).

## Adenine ribonucleotide biosynthesis, IMP => ADP,ATP (module M00049, complete in this genome)
1. IMP <=> N6-(1,2-Dicarboxyethyl)-AMP. GTP + IMP + L-Aspartate <=> GDP + Orthophosphate + N6-(1,2-Dicarboxyethyl)-AMP (R01135, EC 6.3.4.4). Catalysed by adenylosuccinate synthase: purA (RHECIAT_CH0003588), RHECIAT_CH0004205.
2. N6-(1,2-Dicarboxyethyl)-AMP <=> AMP. N6-(1,2-Dicarboxyethyl)-AMP <=> Fumarate + AMP (R01083, EC 4.3.2.2). Catalysed by adenylosuccinate lyase: purB.
3. AMP <=> ADP. ATP + AMP <=> 2 ADP (R00127, EC 2.7.4.3). Catalysed by adenylate kinase: adk (RHECIAT_CH0001770).
4. ADP <=> ATP. ATP + NDP <=> ADP + Nucleoside triphosphate (R00331, EC 2.7.4.6). Catalysed by nucleoside-diphosphate kinase: ndk.

## C1-unit interconversion, prokaryotes (module M00140, complete in this genome)
1. Tetrahydrofolate <=> 5,10-Methylenetetrahydrofolate. 5,10-Methylenetetrahydrofolate + Glycine + H2O <=> Tetrahydrofolate + L-Serine (R00945, EC 2.1.2.1). Catalysed by glycine hydroxymethyltransferase: glyA1 (RHECIAT_CH0001578), glyA2 (RHECIAT_CH0002060).
2. 5,10-Methylenetetrahydrofolate <=> 5,10-Methenyltetrahydrofolate. 5,10-Methylenetetrahydrofolate + NADP+ <=> 5,10-Methenyltetrahydrofolate + NADPH (R01220, EC 1.5.1.5). Catalysed by methylenetetrahydrofolate dehydrogenase (NADP+) / methenyltetrahydrofolate cyclohydrolase: folD1 (RHECIAT_CH0000772), folD2 (RHECIAT_CH0002061).
3. 5,10-Methenyltetrahydrofolate <=> 10-Formyltetrahydrofolate. 5,10-Methenyltetrahydrofolate + H2O <=> 10-Formyltetrahydrofolate + H+ (R01655, EC 3.5.4.9). Catalysed by methylenetetrahydrofolate dehydrogenase (NADP+) / methenyltetrahydrofolate cyclohydrolase: folD1, folD2.
4. 10-Formyltetrahydrofolate <=> Tetrahydrofolate. Tetrahydrofolate + Formate + ATP <=> ADP + Orthophosphate + 10-Formyltetrahydrofolate (R00943, EC 6.3.4.3). Catalysed by formate--tetrahydrofolate ligase: fhs (RHECIAT_CH0003236).

## Glycine cleavage system (module M00621, complete in this genome)
1. Glycine + Lipoylprotein <=> [Protein]-S8-aminomethyldihydrolipoyllysine + CO2 (R03425, EC 1.4.4.2). Catalysed by glycine cleavage system P protein (glycine dehydrogenase): gcvP (RHECIAT_CH0002352).
2. [Protein]-S8-aminomethyldihydrolipoyllysine + Tetrahydrofolate <=> Dihydrolipoylprotein + 5,10-Methylenetetrahydrofolate + Ammonia (R04125, EC 2.1.2.10). Catalysed by glycine cleavage system T protein (aminomethyltransferase): gcvT (RHECIAT_CH0002350).
3. Dihydrolipoylprotein <=> Lipoylprotein. Dihydrolipoylprotein + NAD+ <=> Lipoylprotein + NADH + H+ (R03815, EC 1.8.1.4). Catalysed by dihydrolipoyl dehydrogenase: lpdA1, lpdA2.
4. From the substrate of step 2: Glycine + Tetrahydrofolate <=> Ammonia + 5,10-Methylenetetrahydrofolate. Glycine + Tetrahydrofolate + NAD+ <=> 5,10-Methylenetetrahydrofolate + Ammonia + CO2 + NADH + H+ (R01221, EC 1.4.1.27). Catalysed by glycine cleavage system P protein (glycine dehydrogenase): gcvP; dihydrolipoyl dehydrogenase: lpdA1, lpdA2; glycine cleavage system T protein (aminomethyltransferase): gcvT; glycine cleavage system H protein: gcvH (RHECIAT_CH0002351).

## Leucine biosynthesis, 2-oxoisovalerate => 2-oxoisocaproate (module M00432, complete in this genome)
1. 3-Methyl-2-oxobutanoic acid + Acetyl-CoA <=> alpha-Isopropylmalate. alpha-Isopropylmalate + CoA <=> Acetyl-CoA + 3-Methyl-2-oxobutanoic acid + H2O (R01213, EC 2.3.3.13). Catalysed by 2-isopropylmalate synthase: leuA1 (RHECIAT_CH0001489), leuA2 (RHECIAT_CH0003224).
2. alpha-Isopropylmalate => (2R,3S)-3-Isopropylmalate. alpha-Isopropylmalate <=> 2-Isopropylmaleate + H2O (R03968, EC 4.2.1.33). Catalysed by 3-isopropylmalate/(R)-2-methylmalate dehydratase large subunit: leuC (RHECIAT_CH0004247); 3-isopropylmalate/(R)-2-methylmalate dehydratase small subunit: leuD (RHECIAT_CH0004381). Then: (2R,3S)-3-Isopropylmalate <=> 2-Isopropylmaleate + H2O (R04001, EC 4.2.1.33). Catalysed by 3-isopropylmalate/(R)-2-methylmalate dehydratase large subunit: leuC; 3-isopropylmalate/(R)-2-methylmalate dehydratase small subunit: leuD.
3. (2R,3S)-3-Isopropylmalate <=> 4-Methyl-2-oxopentanoate. (2R,3S)-3-Isopropylmalate + NAD+ <=> (2S)-2-Isopropyl-3-oxosuccinate + NADH + H+ (R04426, EC 1.1.1.85). Catalysed by 3-isopropylmalate dehydrogenase: leuB (RHECIAT_CH0004383). Then: 4-Methyl-2-oxopentanoate + CO2 <=> (2S)-2-Isopropyl-3-oxosuccinate (R01652). Non-enzymatic.

## Fatty acid biosynthesis, initiation (module M00082, complete in this genome)
1. Acetyl-CoA <=> Malonyl-CoA. ATP + Acetyl-CoA + HCO3- <=> ADP + Orthophosphate + Malonyl-CoA (R00742, EC 6.4.1.2). Catalysed by acetyl-CoA carboxylase, biotin carboxylase subunit: accC (RHECIAT_CH0001955); acetyl-CoA carboxylase carboxyl transferase subunit alpha: accA (RHECIAT_CH0004099); acetyl-CoA carboxylase carboxyl transferase subunit beta: accD (RHECIAT_CH0000024); acetyl-CoA carboxylase biotin carboxyl carrier protein: accB (RHECIAT_CH0001956); acetyl-CoA/propionyl-CoA/long-chain acyl-CoA carboxylase, biotin carboxylase, biotin carboxyl carrier protein: RHECIAT_CH0003763.
2. Malonyl-CoA <=> Malonyl-[acyl-carrier protein]. Malonyl-CoA + Acyl-carrier protein <=> CoA + Malonyl-[acyl-carrier protein] (R01626, EC 2.3.1.39). Catalysed by [acyl-carrier-protein] S-malonyltransferase: fabD (RHECIAT_CH0001510).
3. From the substrate of step 1: Acetyl-CoA <=> Acetyl-[acyl-carrier protein]. Reaction R01624. No gene is listed for this step.
4. Acetyl-[acyl-carrier protein] + Malonyl-[acyl-carrier protein] <=> Acetoacetyl-[acp]. Reaction R04355 (fabB, RHECIAT_PC0000953, fabF1, fabF2, RHECIAT_CH0002577, RHECIAT_CH0002578), as in step 1 of module M00083.
* Alternative to steps 3-4: Acetyl-CoA + Malonyl-[acyl-carrier protein] <=> Acetoacetyl-[acp]. Acetyl-CoA + Malonyl-[acyl-carrier protein] <=> Acetoacetyl-[acp] + CoA + CO2 (R10707, EC 2.3.1.180). Catalysed by 3-oxoacyl-[acyl-carrier-protein] synthase III: fabH (RHECIAT_CH0001603).

## dTDP-L-Rha biosynthesis, Glc-1P => dTDP-L-Rha (module M00793, complete in this genome)
1. D-Glucose 1-phosphate <=> dTDP-glucose. dTTP + D-Glucose 1-phosphate <=> Diphosphate + dTDP-glucose (R02328, EC 2.7.7.24). Catalysed by glucose-1-phosphate thymidylyltransferase: RHECIAT_CH0000828, rfbA (RHECIAT_CH0001582).
2. dTDP-glucose <=> dTDP-4-oxo-6-deoxy-D-glucose. dTDP-glucose <=> dTDP-4-oxo-6-deoxy-D-glucose + H2O (R06513, EC 4.2.1.46). Catalysed by dTDP-glucose 4,6-dehydratase: RHECIAT_CH0000848, rfbB (RHECIAT_CH0001584).
3. dTDP-4-oxo-6-deoxy-D-glucose <=> dTDP-4-dehydro-beta-L-rhamnose (R06514, EC 5.1.3.13). Catalysed by dTDP-4-dehydrorhamnose 3,5-epimerase: rfbC (RHECIAT_CH0001585).
4. dTDP-4-dehydro-beta-L-rhamnose <=> dTDP-L-rhamnose. dTDP-L-rhamnose + NADP+ <=> dTDP-4-dehydro-beta-L-rhamnose + NADPH + H+ (R02777, EC 1.1.1.133). Catalysed by dTDP-4-dehydrorhamnose reductase: rfbD (RHECIAT_CH0001583).

## Lipoic acid biosynthesis, plants and bacteria, octanoyl-ACP => dihydrolipoyl-E2/H (module M00881, complete in this genome)
1. Octanoyl-[acp] <=> [Lipoyl-carrier protein E2]-N6-octanoyl-L-lysine. Octanoyl-[acp] + Lipoyl-carrier protein E2 <=> [Lipoyl-carrier protein E2]-N6-octanoyl-L-lysine + Acyl-carrier protein (R12427, EC 2.3.1.181). Catalysed by lipoyl(octanoyl) transferase: lipB (RHECIAT_CH0002333).
2. [Lipoyl-carrier protein E2]-N6-octanoyl-L-lysine <=> Enzyme N6-(dihydrolipoyl)lysine. [Lipoyl-carrier protein E2]-N6-octanoyl-L-lysine + [Fe-S] cluster scaffold protein carrying a [4Fe-4S]2+ cluster + 2 S-Adenosyl-L-methionine + 2 Reduced [2Fe-2S] ferredoxin + 8 H+ <=> Enzyme N6-(dihydrolipoyl)lysine + [Fe-S] cluster scaffold protein + 2 Hydrogen sulfide + 4 Fe2+ + 2 L-Methionine + 2 5'-Deoxyadenosine + 2 Oxidized [2Fe-2S] ferredoxin (R12423, EC 2.8.1.8). Catalysed by lipoyl synthase: lipA (RHECIAT_CH0002038).
3. From the substrate of step 1: Octanoyl-[acp] <=> [Glycine cleavage system H]-N6-octanoyl-L-lysine. Octanoyl-[acp] + Glycine cleavage system H <=> [Glycine cleavage system H]-N6-octanoyl-L-lysine + Acyl-carrier protein (R12428, EC 2.3.1.181). Catalysed by lipoyl(octanoyl) transferase: lipB.
4. [Glycine cleavage system H]-N6-octanoyl-L-lysine <=> Dihydrolipoylprotein. [Glycine cleavage system H]-N6-octanoyl-L-lysine + [Fe-S] cluster scaffold protein carrying a [4Fe-4S]2+ cluster + 2 S-Adenosyl-L-methionine + 2 Reduced [2Fe-2S] ferredoxin + 8 H+ <=> Dihydrolipoylprotein + [Fe-S] cluster scaffold protein + 2 Hydrogen sulfide + 4 Fe2+ + 2 L-Methionine + 2 5'-Deoxyadenosine + 2 Oxidized [2Fe-2S] ferredoxin (R12424, EC 2.8.1.8). Catalysed by lipoyl synthase: lipA.

## Guanine ribonucleotide degradation, GMP => Urate (module M00959, complete in this genome)
1. GMP <=> Guanosine. GMP + H2O <=> Guanosine + Orthophosphate (R01227, EC 3.1.3.5). Catalysed by 5'/3'-nucleotidase: surE; 5'-nucleotidase / UDP-sugar diphosphatase: RHECIAT_CH0003809.
2. Guanosine <=> Guanine. Guanosine + Orthophosphate <=> Guanine + alpha-D-Ribose 1-phosphate (R02147, EC 2.4.2.1). Catalysed by purine-nucleoside phosphorylase: deoD; purine-nucleoside/S-methyl-5'-thioadenosine phosphorylase / adenosine deaminase: RHECIAT_CH0003178.
3. Guanine <=> Xanthine. Guanine + H2O <=> Xanthine + Ammonia (R01676, EC 3.5.4.3). Catalysed by guanine deaminase: guaD (RHECIAT_CH0003291).
4. Xanthine <=> Urate. Reaction R02103 (xdhA, xdhB), as in step 7 of module M00958.

## Ectoine degradation, ectoine => aspartate (module M00919, complete in this genome)
1. Ectoine <=> N(alpha)-Acetyl-L-2,4-diaminobutyrate. Ectoine + H2O <=> N(alpha)-Acetyl-L-2,4-diaminobutyrate (R09800, EC 3.5.4.44). Catalysed by ectoine hydrolase: RHECIAT_PC0000374.
2. N(alpha)-Acetyl-L-2,4-diaminobutyrate <=> L-2,4-Diaminobutanoate. N(alpha)-Acetyl-L-2,4-diaminobutyrate + H2O <=> L-2,4-Diaminobutanoate + Acetate (R09801, EC 3.5.1.125). Catalysed by N2-acetyl-L-2,4-diaminobutanoate deacetylase: RHECIAT_PC0000373.
3. L-2,4-Diaminobutanoate <=> L-Aspartate 4-semialdehyde. L-Glutamate + L-Aspartate 4-semialdehyde <=> 2-Oxoglutarate + L-2,4-Diaminobutanoate (R06977, EC 2.6.1.76). Catalysed by L-2,4-diaminobutyrate transaminase: RHECIAT_PC0000396.
4. L-Aspartate 4-semialdehyde <=> L-Aspartate. L-Aspartate 4-semialdehyde + NAD+ + H2O <=> L-Aspartate + NADH + H+ (R09805, EC 1.2.1.-). Catalysed by aspartate-semialdehyde dehydrogenase: RHECIAT_PC0000395.

## Thiamine salvage pathway, HMP/HET => TMP (module M00899, complete in this genome)
1. 5-(2-Hydroxyethyl)-4-methylthiazole <=> 4-Methyl-5-(2-phosphooxyethyl)thiazole. ATP + 5-(2-Hydroxyethyl)-4-methylthiazole <=> ADP + 4-Methyl-5-(2-phosphooxyethyl)thiazole (R04448, EC 2.7.1.50). Catalysed by hydroxyethylthiazole kinase: thiM (RHECIAT_PA0000267).
2. New starting compound: 4-Amino-5-hydroxymethyl-2-methylpyrimidine <=> 4-Amino-2-methyl-5-(phosphooxymethyl)pyrimidine. ATP + 4-Amino-5-hydroxymethyl-2-methylpyrimidine <=> ADP + 4-Amino-2-methyl-5-(phosphooxymethyl)pyrimidine (R03471, EC 2.7.1.49). Catalysed by hydroxymethylpyrimidine/phosphomethylpyrimidine kinase: thiD (RHECIAT_PA0000265).
3. 4-Amino-2-methyl-5-(phosphooxymethyl)pyrimidine <=> 4-Amino-5-hydroxymethyl-2-methylpyrimidine diphosphate. ATP + 4-Amino-2-methyl-5-(phosphooxymethyl)pyrimidine <=> ADP + 4-Amino-5-hydroxymethyl-2-methylpyrimidine diphosphate (R04509, EC 2.7.4.7). Catalysed by hydroxymethylpyrimidine/phosphomethylpyrimidine kinase: thiD.
4. 4-Amino-5-hydroxymethyl-2-methylpyrimidine diphosphate + 4-Methyl-5-(2-phosphooxyethyl)thiazole <=> Thiamin monophosphate. 4-Amino-5-hydroxymethyl-2-methylpyrimidine diphosphate + 4-Methyl-5-(2-phosphooxyethyl)thiazole <=> Diphosphate + Thiamin monophosphate (R03223, EC 2.5.1.3). Catalysed by thiamine-phosphate pyrophosphorylase: thiEch (RHECIAT_CH0003776), thiEa (RHECIAT_PA0000266), thiEc (RHECIAT_PC0000248).

## Serine biosynthesis, glycerate-3P => serine (module M00020, complete in this genome)
1. 3-Phospho-D-glycerate <=> 3-Phosphonooxypyruvate. 3-Phospho-D-glycerate + NAD+ <=> 3-Phosphonooxypyruvate + NADH + H+ (R01513, EC 1.1.1.95). Catalysed by D-3-phosphoglycerate dehydrogenase / 2-oxoglutarate reductase: RHECIAT_CH0002310, serA (RHECIAT_CH0003693).
2. 3-Phosphonooxypyruvate <=> O-Phospho-L-serine. O-Phospho-L-serine + 2-Oxoglutarate <=> 3-Phosphonooxypyruvate + L-Glutamate (R04173, EC 2.6.1.52). Catalysed by phosphoserine aminotransferase: serC (RHECIAT_CH0003694).
3. O-Phospho-L-serine <=> L-Serine. O-Phospho-L-serine + H2O <=> L-Serine + Orthophosphate (R00582, EC 3.1.3.3). Catalysed by phosphoserine phosphatase: serB (RHECIAT_CH0002937).

## Phenylalanine biosynthesis, chorismate => phenylpyruvate => phenylalanine (module M00024, complete in this genome)
1. Chorismate <=> Prephenate (R01715, EC 5.4.99.5). Catalysed by chorismate mutase: tyrA (RHECIAT_CH0004240).
2. Prephenate <=> Phenylpyruvate. Prephenate <=> Phenylpyruvate + H2O + CO2 (R01373, EC 4.2.1.51). Catalysed by prephenate dehydratase: pheA (RHECIAT_CH0000169).
3. Phenylpyruvate <=> L-Phenylalanine. L-Phenylalanine + 2-Oxoglutarate <=> Phenylpyruvate + L-Glutamate (R00694, EC 2.6.1.1, 2.6.1.57, 2.6.1.9). Catalysed by aspartate aminotransferase: aatAch, aatAc; histidinol-phosphate aminotransferase: hisCch1, hisCch2, hisCch3, hisCb; aromatic-amino-acid transaminase: RHECIAT_PC0000466.

## C10-C20 isoprenoid biosynthesis, bacteria (module M00364, complete in this genome)
1. Dimethylallyl diphosphate + Isopentenyl diphosphate <=> Geranyl diphosphate. Dimethylallyl diphosphate + Isopentenyl diphosphate <=> Diphosphate + Geranyl diphosphate (R01658, EC 2.5.1.1). Catalysed by farnesyl diphosphate synthase: ispA (RHECIAT_CH0004299); geranylgeranyl diphosphate synthase, type II: ctrE (RHECIAT_PB0000284).
2. Geranyl diphosphate + Isopentenyl diphosphate <=> trans,trans-Farnesyl diphosphate. Geranyl diphosphate + Isopentenyl diphosphate <=> Diphosphate + trans,trans-Farnesyl diphosphate (R02003, EC 2.5.1.10). Catalysed by farnesyl diphosphate synthase: ispA; geranylgeranyl diphosphate synthase, type II: ctrE.
3. trans,trans-Farnesyl diphosphate + Isopentenyl diphosphate <=> Geranylgeranyl diphosphate. trans,trans-Farnesyl diphosphate + Isopentenyl diphosphate <=> Diphosphate + Geranylgeranyl diphosphate (R02061, EC 2.5.1.29). Catalysed by geranylgeranyl diphosphate synthase, type II: ctrE.

## Tyrosine biosynthesis, chorismate => arogenate => tyrosine (module M00040, complete in this genome)
1. Chorismate <=> Prephenate. Reaction R01715 (tyrA), as in step 1 of module M00024.
2. Prephenate <=> L-Arogenate. Oxaloacetate + L-Arogenate <=> L-Aspartate + Prephenate (R01731, EC 2.6.1.57). Catalysed by aromatic-amino-acid transaminase: RHECIAT_PC0000466.
3. L-Arogenate <=> L-Tyrosine. L-Arogenate + NAD+ <=> L-Tyrosine + CO2 + NADH + H+ (R00732, EC 1.3.1.43). Catalysed by cyclohexadieny/prephenate dehydrogenase: tyrC (RHECIAT_CH0004080).

## Proline biosynthesis, glutamate => proline (module M00015, complete in this genome)
1. L-Glutamate <=> L-Glutamyl 5-phosphate. ATP + L-Glutamate <=> ADP + L-Glutamyl 5-phosphate (R00239, EC 2.7.2.11). Catalysed by glutamate 5-kinase: proB (RHECIAT_CH0004357).
2. L-Glutamyl 5-phosphate <=> L-Glutamate 5-semialdehyde. L-Glutamate 5-semialdehyde + Orthophosphate + NADP+ <=> L-Glutamyl 5-phosphate + NADPH + H+ (R03313, EC 1.2.1.41). Catalysed by glutamate-5-semialdehyde dehydrogenase: proA (RHECIAT_CH0004358).
3. L-Glutamate 5-semialdehyde <=> (S)-1-Pyrroline-5-carboxylate. L-Glutamate 5-semialdehyde <=> (S)-1-Pyrroline-5-carboxylate + H2O (R03314). Non-enzymatic.
4. (S)-1-Pyrroline-5-carboxylate <=> L-Proline. L-Proline + NADP+ <=> (S)-1-Pyrroline-5-carboxylate + NADPH + H+ (R01251, EC 1.5.1.2). Catalysed by pyrroline-5-carboxylate reductase: proC (RHECIAT_CH0003173), RHECIAT_PC0000654.

## Propanoyl-CoA metabolism, propanoyl-CoA => succinyl-CoA (module M00741, complete in this genome)
1. Propanoyl-CoA <=> (S)-Methylmalonyl-CoA. ATP + Propanoyl-CoA + HCO3- <=> ADP + Orthophosphate + (S)-Methylmalonyl-CoA (R01859, EC 6.4.1.3). Catalysed by propionyl-CoA carboxylase alpha subunit: pccA (RHECIAT_CH0002336); propionyl-CoA carboxylase beta subunit: pccB (RHECIAT_CH0002341); acetyl-CoA/propionyl-CoA/long-chain acyl-CoA carboxylase, biotin carboxylase, biotin carboxyl carrier protein: RHECIAT_CH0003763.
2. (S)-Methylmalonyl-CoA <=> (R)-Methylmalonyl-CoA. (R)-Methylmalonyl-CoA <=> (S)-Methylmalonyl-CoA (R02765, EC 5.1.99.1). Catalysed by methylmalonyl-CoA/ethylmalonyl-CoA epimerase: RHECIAT_CH0001693.
3. (R)-Methylmalonyl-CoA <=> Succinyl-CoA (R00833, EC 5.4.99.2). Catalysed by methylmalonyl-CoA mutase: bhbA (RHECIAT_PC0000163).

## UDP-Glc biosynthesis, Glc => UDP-Glc (module M00549, complete in this genome)
1. alpha-D-Glucose <=> alpha-D-Glucose 6-phosphate. ATP + alpha-D-Glucose <=> ADP + alpha-D-Glucose 6-phosphate (R01786, EC 2.7.1.2). Catalysed by glucokinase: glk (RHECIAT_CH0000216).
2. alpha-D-Glucose 6-phosphate <=> D-Glucose 1-phosphate. D-Glucose 1-phosphate <=> alpha-D-Glucose 6-phosphate (R00959, EC 5.4.2.2). Catalysed by phosphoglucomutase: pgm (RHECIAT_CH0003865).
3. D-Glucose 1-phosphate <=> UDP-glucose. UTP + D-Glucose 1-phosphate <=> Diphosphate + UDP-glucose (R00289, EC 2.7.7.9). Catalysed by UTP--glucose-1-phosphate uridylyltransferase: exoN (RHECIAT_CH0003815).

## Betaine biosynthesis, choline => betaine (module M00555, complete in this genome)
1. Choline <=> Betaine aldehyde. Choline + Acceptor <=> Betaine aldehyde + Reduced acceptor (R01025, EC 1.1.99.1). Catalysed by choline dehydrogenase: betA (RHECIAT_CH0001219).
2. Betaine aldehyde <=> Betaine. Betaine aldehyde + NAD+ + H2O <=> Betaine + NADH + 2 H+ (R02565, EC 1.2.1.8). Catalysed by betaine-aldehyde dehydrogenase: betB (RHECIAT_CH0001220), RHECIAT_PC0000645. Alternatively: Betaine aldehyde + NADP+ + H2O <=> Betaine + NADPH + 2 H+ (R02566, EC 1.2.1.8). Catalysed by betaine-aldehyde dehydrogenase: betB, RHECIAT_PC0000645.

## Assimilatory nitrate reduction, nitrate => ammonia (module M00531, complete in this genome)
1. Nitrate <=> Nitrite. Nitrite + Acceptor + H2O <=> Nitrate + Reduced acceptor (R00798, EC 1.7.99.-). Catalysed by assimilatory nitrate reductase catalytic subunit: narB (RHECIAT_CH0001872).
2. Nitrite <=> Ammonia. Ammonia + 3 NAD+ + 2 H2O <=> Nitrite + 3 NADH + 3 H+ (R00787, EC 1.7.1.4). Catalysed by nitrite reductase [NAD(P)H] small subunit: nirD (RHECIAT_CH0001873); nitrite reductase [NAD(P)H] large subunit: nirB (RHECIAT_CH0001874). Alternatively: Ammonia + 3 NADP+ + 2 H2O <=> Nitrite + 3 NADPH + 3 H+ (R00789, EC 1.7.1.4). Catalysed by nitrite reductase [NAD(P)H] small subunit: nirD; nitrite reductase [NAD(P)H] large subunit: nirB.
